Cardiolipin Biosynthesis CL(i-12:0/a-15:0/17:0/i-22:0) (SMP0414701)

Organism: Mus musculus
Category: Metabolite Pathway / Metabolic

Summary:
Cardiolipin (CL) is an important component of the inner mitochondrial membrane where it constitutes about 20% of the total lipid composition. It is essential for the optimal function of numerous enzymes that are involved in mitochondrial energy metabolism (Wikipedia). Cardiolipin biosynthesis occurs mainly in the mitochondria, but there also exists an alternative synthesis route for CDP-diacylglycerol that takes place in the endoplasmic reticulum. This second route may supplement this pathway. All membrane-localized enzymes are coloured dark green in the image. First, dihydroxyacetone phosphate (or glycerone phosphate) from glycolysis is used by the cytosolic enzyme glycerol-3-phosphate dehydrogenase [NAD(+)] to synthesize sn-glycerol 3-phosphate. Second, the mitochondrial outer membrane enzyme glycerol-3-phosphate acyltransferase esterifies an acyl-group to the sn-1 position of sn-glycerol 3-phosphate to form 1-acyl-sn-glycerol 3-phosphate (lysophosphatidic acid or LPA). Third, the enzyme 1-acyl-sn-glycerol-3-phosphate acyltransferase converts LPA into phosphatidic acid (PA or 1,2-diacyl-sn-glycerol 3-phosphate) by esterifying an acyl-group to the sn-2 position of the glycerol backbone. PA is then transferred to the inner mitochondrial membrane to continue cardiolipin synthesis. Fourth, magnesium-dependent phosphatidate cytidylyltransferase catalyzes the conversion of PA into CDP-diacylglycerol. Fifth, CDP-diacylglycerol--glycerol-3-phosphate 3-phosphatidyltransferase synthesizes phosphatidylglycerophosphate (PGP). Sixth, phosphatidylglycerophosphatase and protein-tyrosine phosphatase dephosphorylates PGP to form phosphatidylglycerol (PG). Last, cardiolipin synthase catalyzes the synthesis of cardiolipin by transferring a phosphatidyl group from a second CDP-diacylglycerol to PG. It requires a divalent metal cation cofactor.

Reactions among these elements:
1. Dihydroxyacetone phosphate + NADH => Glycerol 3-phosphate + NAD; catalyst: Glycerol-3-phosphate dehydrogenase [NAD(+)], cytoplasmic (Gpd1)
2. Isododecanoyl-CoA + Glycerol 3-phosphate => Coenzyme A + LysoPA(i-12:0/0:0); catalyst: Glycerol-3-phosphate acyltransferase
3. LysoPA(i-12:0/0:0) + Anteisopentadecanoyl-CoA => PA(i-12:0/a-15:0) + Coenzyme A; catalyst: 1-Acyl-sn-glycerol-3-phosphate acyltransferase epsilon
4. Cytidine triphosphate + PA(i-12:0/a-15:0) => Pyrophosphate + CDP-DG(i-12:0/a-15:0); catalyst: Phosphatidate cytidylyltransferase 2
5. CDP-DG(i-12:0/a-15:0) + Glycerol 3-phosphate => PGP(i-12:0/a-15:0) + Cytidine monophosphate; catalyst: CDP-diacylglycerol--glycerol-3-phosphate 3-phosphatidyltransferase, mitochondrial

Proteins:
Glycerol-3-phosphate dehydrogenase [NAD(+)], cytoplasmic (Gpd1, P13707); Glycerol-3-phosphate dehydrogenase [NAD(+)], cytoplasmic (Gpd1, Q5DTS5); 1-Acyl-sn-glycerol-3-phosphate acyltransferase epsilon (Agpat5, Q9D1E8); 1-acyl-sn-glycerol-3-phosphate acyltransferase epsilon (Agpat5, Q8CGN6); Phosphatidate cytidylyltransferase 2 (Cds2, Q99L43); Phosphatidate cytidylyltransferase 2 (Cds2, Q6NSU1); CDP-diacylglycerol--glycerol-3-phosphate 3-phosphatidyltransferase, mitochondrial (Pgs1, Q8BHF7); CDP-diacylglycerol--glycerol-3-phosphate 3-phosphatidyltransferase, mitochondrial (Pgs1, Q8R4R7); Phosphatidylglycerophosphatase and protein-tyrosine phosphatase 1 (Ptpmt1, Q66GT5); Phosphatidylglycerophosphatase and protein-tyrosine phosphatase 1 (Ptpmt1, Q9D622); Glycerol-3-phosphate acyltransferase; Cardiolipin synthase

Genes in the diagram:
Gpam, Crls1

Metabolites:
Anteisopentadecanoyl-CoA; CDP-DG(i-12:0/a-15:0); Coenzyme A; Cytidine monophosphate; Cytidine triphosphate; Dihydroxyacetone phosphate; Glycerol 3-phosphate; Hydrogen Ion; Isododecanoyl-CoA; LysoPA(i-12:0/0:0); NAD; NADH; PA(i-12:0/a-15:0); PG(16:0/16:0); PGP(i-12:0/a-15:0); Phosphate; Pyrophosphate; Water

References:
PMID 3027100, PMID 3755721, PMID 3015943, PMID 1721057, PMID 16682971, PMID 16141072